YL45 (AGStecher/OMM12-Resource): petroselinate biosynthesis
Organism: Turicimonas muris
25 reactions and 6 genes.

1. (3R)-3-Hydroxypalmitoyl-[acyl-carrier-protein]:NADP+ oxidoreductase (rxn05336_c0), EC 1.1.1.100
   NADP + R-3-hydroxypalmitoyl-acyl-carrierprotein- <=> H+ + NADPH + 3-oxohexadecanoyl-acp  (cytosol)
   Genes: QQQ95969_1 or QQQ96634_1
   KEGG R04543; MetaNetX MNXR94946

2. (3R)-3-Hydroxyhexanoyl-[acyl-carrier-protein]:NADP+ oxidoreductase (rxn05337_c0), EC 1.1.1.100
   NADP + D-3-Hydroxyhexanoyl-[acp] <=> H+ + NADPH + 3-Oxohexanoyl-[acp]  (cytosol)
   Genes: QQQ95969_1 or QQQ96634_1
   KEGG R04953; MetaNetX MNXR94952

3. (3R)-3-Hydroxybutanoyl-[acyl-carrier protein]:NADP+ oxidoreductase (rxn05339_c0), EC 1.1.1.100
   NADP + (R)-3-Hydroxybutanoyl-[acyl-carrier protein] <=> H+ + NADPH + Acetoacetyl-ACP  (cytosol)
   Genes: QQQ95969_1 or QQQ96634_1
   KEGG R04533; MetaNetX MNXR94951

4. (3R)-3-Hydroxydodecanoyl-[acyl-carrier-protein]:NADP+ oxidoreductase (rxn05340_c0), EC 1.1.1.100
   NADP + D-3-Hydroxydodecanoyl-[acp] <=> H+ + NADPH + 3-oxododecanoyl-acp  (cytosol)
   Genes: QQQ95969_1 or QQQ96634_1
   KEGG R04964; MetaNetX MNXR94942

5. (3R)-3-Hydroxyoctanoyl-[acyl-carrier-protein]:NADP+ oxidoreductase (rxn05341_c0), EC 1.1.1.100
   NADP + (R)-3-Hydroxyoctanoyl-[acyl-carrier protein] <=> H+ + NADPH + 3-oxooctanoyl-acp  (cytosol)
   Genes: QQQ95969_1 or QQQ96634_1
   KEGG R04536; MetaNetX MNXR94953

6. (3R)-3-Hydroxytetradecanoyl-[acyl-carrier-protein]:NADP+ oxidoreductase (rxn05342_c0), EC 1.1.1.100
   NADP + HMA <=> H+ + NADPH + 3-oxotetradecanoyl-acp  (cytosol)
   Genes: QQQ95969_1 or QQQ96634_1
   KEGG R04566; MetaNetX MNXR94944

7. Octanoyl-[acyl-carrier protein]:malonyl-[acyl-carrier-protein] C-acyltransferase (decarboxylating) (rxn05343_c0), EC 2.3.1.179, 2.3.1.41
   H+ + Octanoyl-ACP + Malonyl-acyl-carrierprotein- => CO2 + 3-oxodecanoyl-acp + ACP  (cytosol)
   Genes: QQQ95969_1 or QQQ96633_1 or QQQ96636_1
   KEGG R04960; MetaNetX MNXR109251

8. (3R)-3-Hydroxydecanoyl-[acyl-carrier-protein]:NADP+ oxidoreductase (rxn05338_c0), EC 1.1.1.100
   H+ + NADPH + 3-oxodecanoyl-acp => NADP + (R)-3-Hydroxydecanoyl-[acyl-carrier protein]  (cytosol)
   Genes: QQQ95969_1 or QQQ96634_1
   KEGG R04534; MetaNetX MNXR94941

9. Tetradecanoyl-[acyl-carrier protein]:malonyl-[acyl-carrier-protein] C-acyltransferase (decarboxylating) (rxn05344_c0), EC 2.3.1.179, 2.3.1.41
   H+ + Myristoyl-ACP + Malonyl-acyl-carrierprotein- => CO2 + 3-oxohexadecanoyl-acp + ACP  (cytosol)
   Genes: QQQ95969_1 or QQQ96633_1 or QQQ96636_1
   KEGG R04968; MetaNetX MNXR109257

10. dodecanoyl-[acyl-carrier-protein]:malonyl-[acyl-carrier-protein] C-acyltransferase (decarboxylating) (rxn05345_c0), EC 2.3.1.179, 2.3.1.41
   H+ + Dodecanoyl-ACP + Malonyl-acyl-carrierprotein- => CO2 + 3-oxotetradecanoyl-acp + ACP  (cytosol)
   Genes: QQQ95969_1 or QQQ96633_1 or QQQ96636_1
   KEGG R04726; MetaNetX MNXR109082

11. butyryl-[acyl-carrier protein]:malonyl-[acyl-carrier-protein] C-acyltransferase (decarboxylating) (rxn05346_c0), EC 2.3.1.179, 2.3.1.41
   H+ + Butyryl-ACP + Malonyl-acyl-carrierprotein- => CO2 + 3-Oxohexanoyl-[acp] + ACP  (cytosol)
   Genes: QQQ95969_1 or QQQ96633_1 or QQQ96636_1
   KEGG R04952; MetaNetX MNXR109245

12. Acyl-[acyl-carrier-protein]:malonyl-[acyl-carrier-protein] C-acyltransferase (decarboxylating) (rxn05347_c0), EC 2.3.1.179, 2.3.1.41
   H+ + Malonyl-acyl-carrierprotein- + Acetyl-ACP => CO2 + Acetoacetyl-ACP + ACP  (cytosol)
   Genes: QQQ95969_1 or QQQ96633_1 or QQQ96636_1
   KEGG R04355; MetaNetX MNXR100912

13. Decanoyl-[acyl-carrier protein]:malonyl-[acyl-carrier-protein] C-acyltransferase (decarboxylating) (rxn05348_c0), EC 2.3.1.179, 2.3.1.41
   H+ + Decanoyl-ACP + Malonyl-acyl-carrierprotein- => CO2 + 3-oxododecanoyl-acp + ACP  (cytosol)
   Genes: QQQ95969_1 or QQQ96633_1 or QQQ96636_1
   KEGG R04963; MetaNetX MNXR109254

14. hexanoyl-[acyl-carrier protein]:malonyl-[acyl-carrier-protein] C-acyltransferase (decarboxylating) (rxn05350_c0), EC 2.3.1.179, 2.3.1.41
   H+ + Hexanoyl-ACP + Malonyl-acyl-carrierprotein- => CO2 + 3-oxooctanoyl-acp + ACP  (cytosol)
   Genes: QQQ95969_1 or QQQ96633_1 or QQQ96636_1
   KEGG R04957; MetaNetX MNXR109248

15. Dodecanoyl-[acyl-carrier-protein] hydrolase (rxn06556_c0), EC 3.1.2.21
   H2O + Dodecanoyl-ACP => H+ + ACP + ddca  (cytosol)
   Genes: QQQ96767_1 or QQQ97945_1
   KEGG R04014; MetaNetX MNXR108591

16. 3-oxoacyl-[acyl-carrier-protein] reductase (n-C12:1) (rxn07987_c0), EC 1.1.1.100
   H+ + NADPH + 3-oxo-cis-dodec-5-enoyl-[acyl-carrier protein] <=> NADP + (R)-3-hydroxy-cis-dodec-5-enoyl-[acyl-carrier protein]  (cytosol)
   Genes: QQQ96634_1

17. 3-oxoacyl-[acyl-carrier-protein] reductase (n-C14:1) (rxn07989_c0), EC 1.1.1.100
   H+ + NADPH + 3-oxo-cis-myristol-7-eoyl-[acyl-carrier protein] <=> NADP + (R)-3-hydroxy-cis-myristol-7-eoyl-[acyl-carrier protein]  (cytosol)
   Genes: QQQ96634_1

18. 3-oxoacyl-[acyl-carrier-protein] reductase (n-C16:1) (rxn07991_c0), EC 1.1.1.100
   H+ + NADPH + 3-oxo-cis-palm-9-eoyl-[acyl-carrier protein] <=> NADP + (R)-3-hydroxy-cis-palm-9-eoyl-[acyl-carrier protein]  (cytosol)
   Genes: QQQ96634_1

19. 3-oxoacyl-[acyl-carrier-protein] reductase (n-C18:0) (rxn07992_c0), EC 1.1.1.100
   H+ + NADPH + 3-Oxooctadecanoyl-[acyl-carrier protein] <=> NADP + R-3-Hydroxyoctadecanoyl-acyl-carrierprotein-  (cytosol)
   Genes: QQQ96634_1

20. 3-oxoacyl-[acyl-carrier-protein] reductase (n-C18:1) (rxn07993_c0), EC 1.1.1.100
   H+ + NADPH + 3-oxo-cis-vacc-11-enoyl-[acyl-carrier protein] <=> NADP + (R)-3-hydroxy-cis-vacc-11-enoyl-[acyl-carrier protein]  (cytosol)
   Genes: QQQ96634_1

21. fatty-acyl-ACP hydrolase (rxn08433_c0), EC 3.1.2.14
   H2O + Decanoyl-ACP => H+ + ACP + Decanoate  (cytosol)
   KEGG R08158; MetaNetX MNXR111735

22. fatty-acyl-ACP hydrolase (rxn08434_c0), EC 3.1.2.14
   H2O + Myristoyl-ACP => H+ + ACP + Myristic acid  (cytosol)
   KEGG R08159; MetaNetX MNXR111736

23. fatty-acyl-ACP hydrolase (rxn08438_c0), EC 3.1.2.14
   H2O + Octanoyl-ACP => H+ + ACP + octanoate  (cytosol)
   KEGG R08157; MetaNetX MNXR111734

24. fatty-acyl-ACP hydrolase (rxn09456_c0), EC 3.1.2.14
   H2O + Octadecanoyl-ACP => H+ + ACP + ocdca  (cytosol)

25. RXN-9548 (rxn34724_c0), EC 3.1.2.14
   H2O + Stearoyl-[acyl-carrier protein] => H+ + ACP + ocdca  (cytosol)